scoGEM: Sesquiterpenoid and triterpenoid biosynthesis
Organism: Streptomyces coelicolor A3(2)
11 reactions and 4 genes.
The model file names no subsystems; reactions are grouped by the subsystem or pathway that their identifiers have in BiGG, VMH, KEGG or MetaCyc, so a group may be only a fragment of its pathway.

reaction | equation | compartment | EC | gene rule | PMID
DIFRNLY: (2E,6E)-farnesyl-diphosphate diphosphate-lyase [(E)-beta-farnesene-forming] | Farnesyl diphosphate -> beta-Farnesene + Diphosphate | cytoplasm | 4.2.3.47 | SCO5223 | -
EPIZSYN: (2E,6E)-farnesyl-diphosphate diphosphate-lyase [(+)-epi-isozizaene-forming] | Farnesyl diphosphate <-> (+)-epi-Isozizaene + Diphosphate | cytoplasm | 4.2.3.37 | SCO5222 | -
ALBFLOLR: (+)-epi-isozizaene,NADPH:oxygen oxidoreductase (5R-hydroxylating) | (+)-epi-Isozizaene + H+ + Nicotinamide adenine dinucleotide phosphate - reduced + O2 <-> (5R)-Albaflavenol + H2O + Nicotinamide adenine dinucleotide phosphate | cytoplasm | 1.14.13.106 | SCO5223 | -
ALBFLONR: (5R)-albaflavenol,NADPH:oxygen 5-oxidoreductase | (5R)-Albaflavenol + H+ + Nicotinamide adenine dinucleotide phosphate - reduced + O2 <-> Albaflavenone + 2 H2O + Nicotinamide adenine dinucleotide phosphate | cytoplasm | 1.14.13.106 | SCO5223 | -
ALBFLONS: (5S)-albaflavenol,NADPH:oxygen 5-oxidoreductase | (5S)-Albaflavenol + H+ + Nicotinamide adenine dinucleotide phosphate - reduced + O2 <-> Albaflavenone + 2 H2O + Nicotinamide adenine dinucleotide phosphate | cytoplasm | 1.14.13.106 | SCO5223 | -
ALBFLOLS: (+)-epi-isozizaene,NADPH:oxygen oxidoreductase (5S-hydroxylating) | (+)-epi-Isozizaene + H+ + Nicotinamide adenine dinucleotide phosphate - reduced + O2 <-> (5S)-Albaflavenol + H2O + Nicotinamide adenine dinucleotide phosphate | cytoplasm | 1.14.13.106 | SCO5223 | -
GRMCRDS: 2-trans,6-trans-farnesyl-diphosphate diphosphate-lyase [(-)-Germacrene D-forming] | Farnesyl diphosphate -> (-)-Germacrene D + Diphosphate | cytoplasm | 4.2.3.75 | SCO6073 | -
GRMCROS: 2-trans,6-trans-farnesyl-diphosphate diphosphate-lyase [(1E,4S,5E,7R)-germacra-1(10),5-dien-11-ol-forming] | Farnesyl diphosphate + H2O -> (1E,4S,5E,7R)-Germacra-1(10),5-dien-11-ol + Diphosphate | cytoplasm | 4.2.3.22 | SCO6073 | -
GSMNSYN: germacradienol geosmin-lyase (acetone forming) | (1E,4S,5E,7R)-Germacra-1(10),5-dien-11-ol + H2O <-> Acetone + Geosmin | cytoplasm | 4.1.99.16 | SCO6073 | -
SQLCYC1: squalene mutase (cyclizing) | Squalene <-> Diploptene | cytoplasm | 5.4.99.17 | SCO6764 | -
SQLCYC2: squalene mutase (cyclizing) | H2O + Squalene <-> Diplopterol | cytoplasm | 4.2.1.129 | SCO6764 | -